1-Acyl-sn-glycero-3-phosphoglycerol (N-C18:1) metabolism (SMP0685971)

Organism: Mitsuokella multacida
Category: Metabolite Pathway / Metabolic
Propagated by homology from SMP0653510

Summary
The metabolism of 1-Acyl-sn-glycero-3-phosphoethanolamine compounds represents a tightly coordinated sequence of biosynthetic and degradative processes that connect lipid metabolism with central carbon pathways such as glycolysis. The pathway typically begins with the formation of glycerol 3-phosphate, generated through the NADPH-dependent reduction of dihydroxyacetone phosphate (DHAP) by glycerol-3-phosphate dehydrogenase, linking the lipid pathway to glycolytic intermediates. This glycerol 3-phosphate then serves as a foundational scaffold for phospholipid biosynthesis. In the first acylation step, glycerol-3-phosphate acyltransferase transfers an acyl group from a corresponding acyl-CoA (such as lauroyl-, myristoyl-, or palmitoyl-CoA) to the sn-1 position, producing a lysophosphatidic acid (LysoPA) species. A second acyl chain, typically unsaturated, is added at the sn-2 position by 1-acylglycerol-3-phosphate O-acyltransferase, forming a fully acylated phosphatidic acid (PA). This PA is then activated by CDP-diglyceride synthetase using cytidine triphosphate (CTP) to yield CDP-diacylglycerol (CDP-DG), a key intermediate in the biosynthesis of phospholipids. Through the action of phosphatidylserine synthase, L-serine is incorporated to form phosphatidylserine (PS), which is subsequently decarboxylated by phosphatidylserine decarboxylase to produce phosphatidylethanolamine (PE). This PE can then undergo N-acylation of its ethanolamine headgroup, catalyzed by phospholipase A1, which transfers an additional acyl group (often saturated) from an acyl-CoA to form 1-Acyl-sn-glycero-3-phosphoethanolamine (N-acyl-PE). At this point, the N-acyl-PE molecule may function as a membrane-associated signaling or structural lipid. However, it can also be routed back into central metabolism. Glycerophosphoryl diester phosphodiesterase hydrolyzes the compound to yield 1-acyl-sn-glycerol 3-phosphate, ethanolamine, and a proton. The liberated ethanolamine is further catabolized by ethanolamine ammonia-lyase, which converts it into acetaldehyde and ammonia. Acetaldehyde is then oxidized by acetaldehyde dehydrogenase in the presence of NAD⁺ and Coenzyme A to form acetyl-CoA, a core metabolic intermediate that feeds directly into the TCA cycle or glycolysis via the acetyl-CoA.